tRNAAminoacylation module (whole-cell-tutors/whole-cell-reduced): Transport (part 2 of 2)
Organism: an organism or community that the file does not name
132 reactions.
The model file names no subsystems; reactions are grouped by the subsystem or pathway that their identifiers have in BiGG, VMH, KEGG or MetaCyc, so a group may be only a fragment of its pathway.

reaction | equation | compartment | EC | gene rule | PMID
mwca087d8c_b24e_4682_9943_ab54907ef9e7: ATP__c + H2O__c + MG_405_MONOMER__c -MG_055_170_277_464_476_20MER__m, MG_072_DIMER__c-> ADP__c + H__c + MG_405_MONOMER__m + PI__c | 8 ATP [cytosol] + 8 H2O [cytosol] + MG_405_MONOMER [cytosol] -> 8 ADP [cytosol] + 8 H [cytosol] + MG_405_MONOMER [mitochondrion] + 8 PI [cytosol] | several | - | - | -
mwcbf4da38_e9cd_40f4_bf0b_b0eabf973c4f: ATP__c + H2O__c + MG_086_MONOMER__c -MG_055_170_277_464_476_20MER__m, MG_072_DIMER__c-> ADP__c + H__c + MG_086_MONOMER__m + PI__c | 11 ATP [cytosol] + 11 H2O [cytosol] + MG_086_MONOMER [cytosol] -> 11 ADP [cytosol] + 11 H [cytosol] + MG_086_MONOMER [mitochondrion] + 11 PI [cytosol] | several | - | - | -
mwd026f4e8_d82c_4fad_a8be_923e1178c437: ATP__c + H2O__c + MG_348_MONOMER__c -MG_055_170_277_464_476_20MER__m, MG_072_DIMER__c-> ADP__c + H__c + MG_348_MONOMER__m + PI__c | 9 ATP [cytosol] + 9 H2O [cytosol] + MG_348_MONOMER [cytosol] -> 9 ADP [cytosol] + 9 H [cytosol] + MG_348_MONOMER [mitochondrion] + 9 PI [cytosol] | several | - | - | -
mwd03247aa_2e55_477b_85c0_9c0b414f858e: ATP__c + H2O__c + MG_247_MONOMER__c -MG_055_170_277_464_476_20MER__m, MG_072_DIMER__c-> ADP__c + H__c + MG_247_MONOMER__m + PI__c | 7 ATP [cytosol] + 7 H2O [cytosol] + MG_247_MONOMER [cytosol] -> 7 ADP [cytosol] + 7 H [cytosol] + MG_247_MONOMER [mitochondrion] + 7 PI [cytosol] | several | - | - | -
mwd0f2fd5e_3219_4b83_9a80_2d0e147b98bb: ATP__c + H2O__c + MG_447_MONOMER__c -MG_055_170_277_464_476_20MER__m, MG_072_DIMER__c-> ADP__c + H__c + MG_447_MONOMER__m + PI__c | 16 ATP [cytosol] + 16 H2O [cytosol] + MG_447_MONOMER [cytosol] -> 16 ADP [cytosol] + 16 H [cytosol] + MG_447_MONOMER [mitochondrion] + 16 PI [cytosol] | several | - | - | -
mwd51828a2_81dd_4d1d_b298_ae01b8c28d7b: ATP__c + H2O__c + MG_071_MONOMER__c -MG_055_170_277_464_476_20MER__m, MG_072_DIMER__c-> ADP__c + H__c + MG_071_MONOMER__m + PI__c | 25 ATP [cytosol] + 25 H2O [cytosol] + MG_071_MONOMER [cytosol] -> 25 ADP [cytosol] + 25 H [cytosol] + MG_071_MONOMER [mitochondrion] + 25 PI [cytosol] | several | - | - | -
mwd5cf4645_824b_4730_9259_50d63e7f9383: ATP__c + H2O__c + MG_314_MONOMER__c -MG_055_170_277_464_476_20MER__m, MG_072_DIMER__c-> ADP__c + H__c + MG_314_MONOMER__m + PI__c | 13 ATP [cytosol] + 13 H2O [cytosol] + MG_314_MONOMER [cytosol] -> 13 ADP [cytosol] + 13 H [cytosol] + MG_314_MONOMER [mitochondrion] + 13 PI [cytosol] | several | - | - | -
mwd5eb53f9_7ba6_4148_ba37_bac1b763e776: ATP__c + H2O__c + MG_131_MONOMER__c -MG_055_170_277_464_476_20MER__m, MG_072_DIMER__c-> ADP__c + H__c + MG_131_MONOMER__m + PI__c | 2 ATP [cytosol] + 2 H2O [cytosol] + MG_131_MONOMER [cytosol] -> 2 ADP [cytosol] + 2 H [cytosol] + MG_131_MONOMER [mitochondrion] + 2 PI [cytosol] | several | - | - | -
mwd6bf57ab_88bf_45ec_abcc_757e8be9be04: ATP__c + H2O__c + MG_327_MONOMER__c -MG_055_170_277_464_476_20MER__m, MG_072_DIMER__c-> ADP__c + H__c + MG_327_MONOMER__e + PI__c | 8 ATP [cytosol] + 8 H2O [cytosol] + MG_327_MONOMER [cytosol] -> 8 ADP [cytosol] + 8 H [cytosol] + MG_327_MONOMER [extracellular space] + 8 PI [cytosol] | several | - | - | -
mwd9a9bea8_cfa4_4b3f_89e7_e43da84d573f: ATP__c + H2O__c + MG_286_MONOMER__c -MG_055_170_277_464_476_20MER__m, MG_072_DIMER__c-> ADP__c + H__c + MG_286_MONOMER__e + PI__c | 6 ATP [cytosol] + 6 H2O [cytosol] + MG_286_MONOMER [cytosol] -> 6 ADP [cytosol] + 6 H [cytosol] + MG_286_MONOMER [extracellular space] + 6 PI [cytosol] | several | - | - | -
mwdd02747f_7d58_4876_8f02_87867711ac6c: ATP__c + H2O__c + MG_210_MONOMER__c -MG_055_170_277_464_476_20MER__m, MG_072_DIMER__c-> ADP__c + H__c + MG_210_MONOMER__m + PI__c | 5 ATP [cytosol] + 5 H2O [cytosol] + MG_210_MONOMER [cytosol] -> 5 ADP [cytosol] + 5 H [cytosol] + MG_210_MONOMER [mitochondrion] + 5 PI [cytosol] | several | - | - | -
mwdeeea4dc_9942_4ede_93e0_d3a9d4946888: ATP__c + H2O__c + MG_338_MONOMER__c -MG_055_170_277_464_476_20MER__m, MG_072_DIMER__c-> ADP__c + H__c + MG_338_MONOMER__m + PI__c | 36 ATP [cytosol] + 36 H2O [cytosol] + MG_338_MONOMER [cytosol] -> 36 ADP [cytosol] + 36 H [cytosol] + MG_338_MONOMER [mitochondrion] + 36 PI [cytosol] | several | - | - | -
mwedb5b7d8_fa19_4b96_9726_fca71967de71: ATP__c + H2O__c + MG_243_MONOMER__c -MG_055_170_277_464_476_20MER__m, MG_072_DIMER__c-> ADP__c + H__c + MG_243_MONOMER__m + PI__c | 6 ATP [cytosol] + 6 H2O [cytosol] + MG_243_MONOMER [cytosol] -> 6 ADP [cytosol] + 6 H [cytosol] + MG_243_MONOMER [mitochondrion] + 6 PI [cytosol] | several | - | - | -
mwf6fb8fc5_260f_43f4_9832_ccec480e08fc: ATP__c + H2O__c + MG_133_MONOMER__c -MG_055_170_277_464_476_20MER__m, MG_072_DIMER__c-> ADP__c + H__c + MG_133_MONOMER__m + PI__c | 8 ATP [cytosol] + 8 H2O [cytosol] + MG_133_MONOMER [cytosol] -> 8 ADP [cytosol] + 8 H [cytosol] + MG_133_MONOMER [mitochondrion] + 8 PI [cytosol] | several | - | - | -
mwf7098517_c312_43bf_92a1_158a0ecb489a: ATP__c + H2O__c + MG_242_MONOMER__c -MG_055_170_277_464_476_20MER__m, MG_072_DIMER__c-> ADP__c + H__c + MG_242_MONOMER__m + PI__c | 18 ATP [cytosol] + 18 H2O [cytosol] + MG_242_MONOMER [cytosol] -> 18 ADP [cytosol] + 18 H [cytosol] + MG_242_MONOMER [mitochondrion] + 18 PI [cytosol] | several | - | - | -
mwf7d8d0de_bf7e_4d5d_9f38_79cd451b943a: ATP__c + H2O__c + MG_344_MONOMER__c -MG_055_170_277_464_476_20MER__m, MG_072_DIMER__c-> ADP__c + H__c + MG_344_MONOMER__e + PI__c | 8 ATP [cytosol] + 8 H2O [cytosol] + MG_344_MONOMER [cytosol] -> 8 ADP [cytosol] + 8 H [cytosol] + MG_344_MONOMER [extracellular space] + 8 PI [cytosol] | several | - | - | -
mwfffcc060_5a0c_4565_9c3b_8590fb91f516: ATP__c + H2O__c + MG_130_MONOMER__c -MG_055_170_277_464_476_20MER__m, MG_072_DIMER__c-> ADP__c + H__c + MG_130_MONOMER__m + PI__c | 14 ATP [cytosol] + 14 H2O [cytosol] + MG_130_MONOMER [cytosol] -> 14 ADP [cytosol] + 14 H [cytosol] + MG_130_MONOMER [mitochondrion] + 14 PI [cytosol] | several | - | - | -
mw04879626_522f_4ff1_a4e6_bd0b359eee12: ATP__c + H2O__c + MG_015_MONOMER__c -MG_055_170_277_464_476_20MER__m, MG_072_DIMER__c-> ADP__c + H__c + MG_015_MONOMER__m + PI__c | 17 ATP [cytosol] + 17 H2O [cytosol] + MG_015_MONOMER [cytosol] -> 17 ADP [cytosol] + 17 H [cytosol] + MG_015_MONOMER [mitochondrion] + 17 PI [cytosol] | several | - | - | -
mw05f18bf3_ff9f_498f_98e0_9c90cce8ca48: ATP__c + H2O__c + MG_476_MONOMER__c -MG_055_170_277_464_476_20MER__m, MG_072_DIMER__c-> ADP__c + H__c + MG_476_MONOMER__m + PI__c | 2 ATP [cytosol] + 2 H2O [cytosol] + MG_476_MONOMER [cytosol] -> 2 ADP [cytosol] + 2 H [cytosol] + MG_476_MONOMER [mitochondrion] + 2 PI [cytosol] | several | - | - | -
mw1bd76e06_77be_4007_b04e_9e3e94d1d388: ATP__c + H2O__c + MG_474_MONOMER__c -MG_055_170_277_464_476_20MER__m, MG_072_DIMER__c-> ADP__c + H__c + MG_474_MONOMER__m + PI__c | 4 ATP [cytosol] + 4 H2O [cytosol] + MG_474_MONOMER [cytosol] -> 4 ADP [cytosol] + 4 H [cytosol] + MG_474_MONOMER [mitochondrion] + 4 PI [cytosol] | several | - | - | -
mw1c7465d1_1eb0_4c15_af39_3a32b27de536: ATP__c + H2O__c + MG_226_MONOMER__c -MG_055_170_277_464_476_20MER__m, MG_072_DIMER__c-> ADP__c + H__c + MG_226_MONOMER__m + PI__c | 14 ATP [cytosol] + 14 H2O [cytosol] + MG_226_MONOMER [cytosol] -> 14 ADP [cytosol] + 14 H [cytosol] + MG_226_MONOMER [mitochondrion] + 14 PI [cytosol] | several | - | - | -
mw1f523642_709a_4908_bfe0_1b301772c67f: ATP__c + H2O__c + MG_440_MONOMER__c -MG_055_170_277_464_476_20MER__m, MG_072_DIMER__c-> ADP__c + H__c + MG_440_MONOMER__m + PI__c | 7 ATP [cytosol] + 7 H2O [cytosol] + MG_440_MONOMER [cytosol] -> 7 ADP [cytosol] + 7 H [cytosol] + MG_440_MONOMER [mitochondrion] + 7 PI [cytosol] | several | - | - | -
mw21be5f78_d4be_423a_a6c8_b72c5e843c4d: ATP__c + H2O__c + MG_441_MONOMER__c -MG_055_170_277_464_476_20MER__m, MG_072_DIMER__c-> ADP__c + H__c + MG_441_MONOMER__m + PI__c | 4 ATP [cytosol] + 4 H2O [cytosol] + MG_441_MONOMER [cytosol] -> 4 ADP [cytosol] + 4 H [cytosol] + MG_441_MONOMER [mitochondrion] + 4 PI [cytosol] | several | - | - | -
mw2878c3d7_39ba_496d_8ea4_45bc1652041b: ATP__c + H2O__c + MG_316_MONOMER__c -MG_055_170_277_464_476_20MER__m, MG_072_DIMER__c-> ADP__c + H__c + MG_316_MONOMER__m + PI__c | 11 ATP [cytosol] + 11 H2O [cytosol] + MG_316_MONOMER [cytosol] -> 11 ADP [cytosol] + 11 H [cytosol] + MG_316_MONOMER [mitochondrion] + 11 PI [cytosol] | several | - | - | -
mw28aca57a_177a_4c39_a787_1c41a6a2b6e2: ATP__c + H2O__c + MG_078_MONOMER__c -MG_055_170_277_464_476_20MER__m, MG_072_DIMER__c-> ADP__c + H__c + MG_078_MONOMER__m + PI__c | 11 ATP [cytosol] + 11 H2O [cytosol] + MG_078_MONOMER [cytosol] -> 11 ADP [cytosol] + 11 H [cytosol] + MG_078_MONOMER [mitochondrion] + 11 PI [cytosol] | several | - | - | -
mw2942e237_e3c6_4158_8a7d_9dbdbd0b550e: ATP__c + H2O__c + MG_291_MONOMER__c -MG_055_170_277_464_476_20MER__m, MG_072_DIMER__c-> ADP__c + H__c + MG_291_MONOMER__m + PI__c | 16 ATP [cytosol] + 16 H2O [cytosol] + MG_291_MONOMER [cytosol] -> 16 ADP [cytosol] + 16 H [cytosol] + MG_291_MONOMER [mitochondrion] + 16 PI [cytosol] | several | - | - | -
Complexation_MG_289_290_291_PENTAMER: Complexation (phosphonate ABC transporter) | MG_289_MONOMER [extracellular space] + 2 phosphonate ABC transporter, ATP-binding protein, putative [cytosol] + 2 MG_291_MONOMER [mitochondrion] -> phosphonate ABC transporter [mitochondrion] | several | - | - | -
mw32116cc5_a83e_4030_9249_dc19990d0e07: ATP__c + H2O__c + MG_189_MONOMER__c -MG_055_170_277_464_476_20MER__m, MG_072_DIMER__c-> ADP__c + H__c + MG_189_MONOMER__m + PI__c | 9 ATP [cytosol] + 9 H2O [cytosol] + MG_189_MONOMER [cytosol] -> 9 ADP [cytosol] + 9 H [cytosol] + MG_189_MONOMER [mitochondrion] + 9 PI [cytosol] | several | - | - | -
mw3cc941f8_7759_4f05_a3e6_f11a546f2e50: ATP__c + H2O__c + MG_364_MONOMER__c -MG_055_170_277_464_476_20MER__m, MG_072_DIMER__c-> ADP__c + H__c + MG_364_MONOMER__m + PI__c | 6 ATP [cytosol] + 6 H2O [cytosol] + MG_364_MONOMER [cytosol] -> 6 ADP [cytosol] + 6 H [cytosol] + MG_364_MONOMER [mitochondrion] + 6 PI [cytosol] | several | - | - | -
mw4655cbbd_bf9c_4636_8dcf_f22811d63e07: ATP__c + H2O__c + MG_109_MONOMER__c -MG_055_170_277_464_476_20MER__m, MG_072_DIMER__c-> ADP__c + H__c + MG_109_MONOMER__m + PI__c | 11 ATP [cytosol] + 11 H2O [cytosol] + MG_109_MONOMER [cytosol] -> 11 ADP [cytosol] + 11 H [cytosol] + MG_109_MONOMER [mitochondrion] + 11 PI [cytosol] | several | - | - | -
mw4a255144_7557_419f_99f4_2f424130abce: ATP__c + H2O__c + MG_144_MONOMER__c -MG_055_170_277_464_476_20MER__m, MG_072_DIMER__c-> ADP__c + H__c + MG_144_MONOMER__m + PI__c | 8 ATP [cytosol] + 8 H2O [cytosol] + MG_144_MONOMER [cytosol] -> 8 ADP [cytosol] + 8 H [cytosol] + MG_144_MONOMER [mitochondrion] + 8 PI [cytosol] | several | - | - | -
mw56d94b7e_7bba_4743_8605_baa8951852d0: ATP__c + H2O__c + MG_148_MONOMER__c -MG_055_170_277_464_476_20MER__m, MG_072_DIMER__c-> ADP__c + H__c + MG_148_MONOMER__m + PI__c | 12 ATP [cytosol] + 12 H2O [cytosol] + MG_148_MONOMER [cytosol] -> 12 ADP [cytosol] + 12 H [cytosol] + MG_148_MONOMER [mitochondrion] + 12 PI [cytosol] | several | - | - | -
mw57f6ad6c_40c1_4e24_9a53_f524a3d80ffa: ATP__c + H2O__c + MG_076_MONOMER__c -MG_055_170_277_464_476_20MER__m, MG_072_DIMER__c-> ADP__c + H__c + MG_076_MONOMER__m + PI__c | 4 ATP [cytosol] + 4 H2O [cytosol] + MG_076_MONOMER [cytosol] -> 4 ADP [cytosol] + 4 H [cytosol] + MG_076_MONOMER [mitochondrion] + 4 PI [cytosol] | several | - | - | -
mw5c453a53_4962_4245_831d_1e9bcda35e18: ATP__c + H2O__c + MG_464_MONOMER__c -MG_055_170_277_464_476_20MER__m, MG_072_DIMER__c-> ADP__c + H__c + MG_464_MONOMER__m + PI__c | 11 ATP [cytosol] + 11 H2O [cytosol] + MG_464_MONOMER [cytosol] -> 11 ADP [cytosol] + 11 H [cytosol] + MG_464_MONOMER [mitochondrion] + 11 PI [cytosol] | several | - | - | -
mw689d5be0_fc63_45b7_9c83_1ca03e3360b2: ATP__c + H2O__c + MG_188_MONOMER__c -MG_055_170_277_464_476_20MER__m, MG_072_DIMER__c-> ADP__c + H__c + MG_188_MONOMER__m + PI__c | 9 ATP [cytosol] + 9 H2O [cytosol] + MG_188_MONOMER [cytosol] -> 9 ADP [cytosol] + 9 H [cytosol] + MG_188_MONOMER [mitochondrion] + 9 PI [cytosol] | several | - | - | -
mw6c285924_1785_410d_b64c_f0ad6c5d4d82: ATP__c + H2O__c + MG_032_MONOMER__c -MG_055_170_277_464_476_20MER__m, MG_072_DIMER__c-> ADP__c + H__c + MG_032_MONOMER__e + PI__c | 19 ATP [cytosol] + 19 H2O [cytosol] + MG_032_MONOMER [cytosol] -> 19 ADP [cytosol] + 19 H [cytosol] + MG_032_MONOMER [extracellular space] + 19 PI [cytosol] | several | - | - | -
mw6c601d3d_7705_4b9a_8c57_2dd4f7a17c9e: ATP__c + H2O__c + MG_129_MONOMER__c -MG_055_170_277_464_476_20MER__m, MG_072_DIMER__c-> ADP__c + H__c + MG_129_MONOMER__e + PI__c | 3 ATP [cytosol] + 3 H2O [cytosol] + MG_129_MONOMER [cytosol] -> 3 ADP [cytosol] + 3 H [cytosol] + MG_129_MONOMER [extracellular space] + 3 PI [cytosol] | several | - | - | -
mw7b0bce5d_1f1d_4ac3_a99d_20da485ab2fe: ATP__c + H2O__c + MG_310_MONOMER__c -MG_055_170_277_464_476_20MER__m, MG_072_DIMER__c-> ADP__c + H__c + MG_310_MONOMER__e + PI__c | 8 ATP [cytosol] + 8 H2O [cytosol] + MG_310_MONOMER [cytosol] -> 8 ADP [cytosol] + 8 H [cytosol] + MG_310_MONOMER [extracellular space] + 8 PI [cytosol] | several | - | - | -
mw7f9cc0e4_e6c0_4390_973b_11837927efc4: ATP__c + H2O__c + MG_437_MONOMER__c -MG_055_170_277_464_476_20MER__m, MG_072_DIMER__c-> ADP__c + H__c + MG_437_MONOMER__m + PI__c | 11 ATP [cytosol] + 11 H2O [cytosol] + MG_437_MONOMER [cytosol] -> 11 ADP [cytosol] + 11 H [cytosol] + MG_437_MONOMER [mitochondrion] + 11 PI [cytosol] | several | - | - | -
mw81ccd7c4_7457_4e3e_b36c_d6fc3912d9cf: ATP__c + H2O__c + MG_412_MONOMER__c -MG_055_170_277_464_476_20MER__m, MG_072_DIMER__c-> ADP__c + H__c + MG_412_MONOMER__e + PI__c | 11 ATP [cytosol] + 11 H2O [cytosol] + MG_412_MONOMER [cytosol] -> 11 ADP [cytosol] + 11 H [cytosol] + MG_412_MONOMER [extracellular space] + 11 PI [cytosol] | several | - | - | -
mw8fec7448_6d8b_4daf_b35e_ee5f56df9af8: ATP__c + H2O__c + MG_331_MONOMER__c -MG_055_170_277_464_476_20MER__m, MG_072_DIMER__c-> ADP__c + H__c + MG_331_MONOMER__m + PI__c | 6 ATP [cytosol] + 6 H2O [cytosol] + MG_331_MONOMER [cytosol] -> 6 ADP [cytosol] + 6 H [cytosol] + MG_331_MONOMER [mitochondrion] + 6 PI [cytosol] | several | - | - | -
mw922df075_e339_44a6_8aa2_105189450ad2: ATP__c + H2O__c + MG_033_MONOMER__c -MG_055_170_277_464_476_20MER__m, MG_072_DIMER__c-> ADP__c + H__c + MG_033_MONOMER__m + PI__c | 7 ATP [cytosol] + 7 H2O [cytosol] + MG_033_MONOMER [cytosol] -> 7 ADP [cytosol] + 7 H [cytosol] + MG_033_MONOMER [mitochondrion] + 7 PI [cytosol] | several | - | - | -
mw96cef4da_8acc_413a_b292_80eeb40bf68c: ATP__c + H2O__c + MG_267_MONOMER__c -MG_055_170_277_464_476_20MER__m, MG_072_DIMER__c-> ADP__c + H__c + MG_267_MONOMER__m + PI__c | 3 ATP [cytosol] + 3 H2O [cytosol] + MG_267_MONOMER [cytosol] -> 3 ADP [cytosol] + 3 H [cytosol] + MG_267_MONOMER [mitochondrion] + 3 PI [cytosol] | several | - | - | -
mwab3b1122_21d6_46f5_8d98_ae647ac42df9: ATP__c + H2O__c + MG_181_MONOMER__c -MG_055_170_277_464_476_20MER__m, MG_072_DIMER__c-> ADP__c + H__c + MG_181_MONOMER__m + PI__c | 12 ATP [cytosol] + 12 H2O [cytosol] + MG_181_MONOMER [cytosol] -> 12 ADP [cytosol] + 12 H [cytosol] + MG_181_MONOMER [mitochondrion] + 12 PI [cytosol] | several | - | - | -
Complexation_MG_179_180_181_TETRAMER: Complexation (metal ion (cobalt) ABC transporter) | metal ion (cobalt) ABC transporter, ATP-binding protein, putative [cytosol] + metal ion (cobalt) ABC transporter, ATP-binding protein, putative [cytosol] + 2 MG_181_MONOMER [mitochondrion] -> metal ion (cobalt) ABC transporter [mitochondrion] | several | - | - | -
mwb43a9a7e_3c8c_4a7e_80cf_9c20f0683bf6: ATP__c + H2O__c + MG_302_MONOMER__c -MG_055_170_277_464_476_20MER__m, MG_072_DIMER__c-> ADP__c + H__c + MG_302_MONOMER__m + PI__c | 9 ATP [cytosol] + 9 H2O [cytosol] + MG_302_MONOMER [cytosol] -> 9 ADP [cytosol] + 9 H [cytosol] + MG_302_MONOMER [mitochondrion] + 9 PI [cytosol] | several | - | - | -
Complexation_MG_302_303_304_TETRAMER: Complexation (metal ion (cobalt) ABC transporter) | 2 MG_302_MONOMER [mitochondrion] + metal ion (cobalt) ABC transporter, ATP-binding protein, putative [cytosol] + metal ion (cobalt) ABC transporter, ATP-binding protein, putative [cytosol] -> metal ion (cobalt) ABC transporter [mitochondrion] | several | - | - | -
mwb4caf68d_9540_4da0_8fc7_8beb41affe61: ATP__c + H2O__c + MG_468_MONOMER__c -MG_055_170_277_464_476_20MER__m, MG_072_DIMER__c-> ADP__c + H__c + MG_468_MONOMER__m + PI__c | 51 ATP [cytosol] + 51 H2O [cytosol] + MG_468_MONOMER [cytosol] -> 51 ADP [cytosol] + 51 H [cytosol] + MG_468_MONOMER [mitochondrion] + 51 PI [cytosol] | several | - | - | -
Complexation_MG_467_468_526_TETRAMER: Complexation (salivaricin A ABC transporter) | salivaricin A ABC transporter, ATP-binding protein [cytosol] + 2 MG_468_MONOMER [mitochondrion] + salivaricin A ABC transporter, ATP-binding protein [cytosol] -> salivaricin A ABC transporter [mitochondrion] | several | - | - | -
mwb8ce06bf_690d_4689_8998_53c5d1a7d96c: ATP__c + H2O__c + MG_318_MONOMER__c -MG_055_170_277_464_476_20MER__m, MG_072_DIMER__c-> ADP__c + H__c + MG_318_MONOMER__m + PI__c | 8 ATP [cytosol] + 8 H2O [cytosol] + MG_318_MONOMER [cytosol] -> 8 ADP [cytosol] + 8 H [cytosol] + MG_318_MONOMER [mitochondrion] + 8 PI [cytosol] | several | - | - | -
mwba21af05_7d71_483c_be58_e047b7872cee: ATP__c + H2O__c + MG_185_MONOMER__c -MG_055_170_277_464_476_20MER__m, MG_072_DIMER__c-> ADP__c + H__c + MG_185_MONOMER__m + PI__c | 20 ATP [cytosol] + 20 H2O [cytosol] + MG_185_MONOMER [cytosol] -> 20 ADP [cytosol] + 20 H [cytosol] + MG_185_MONOMER [mitochondrion] + 20 PI [cytosol] | several | - | - | -
mwc05821b1_4a05_4a36_b96c_1ceb0d19cd1a: ATP__c + H2O__c + MG_403_MONOMER__c -MG_055_170_277_464_476_20MER__m, MG_072_DIMER__c-> ADP__c + H__c + MG_403_MONOMER__m + PI__c | 6 ATP [cytosol] + 6 H2O [cytosol] + MG_403_MONOMER [cytosol] -> 6 ADP [cytosol] + 6 H [cytosol] + MG_403_MONOMER [mitochondrion] + 6 PI [cytosol] | several | - | - | -
mwc71b6669_b8ef_4553_8bf2_afd8589ec27d: ATP__c + H2O__c + MG_014_MONOMER__c -MG_055_170_277_464_476_20MER__m, MG_072_DIMER__c-> ADP__c + H__c + MG_014_MONOMER__m + PI__c | 18 ATP [cytosol] + 18 H2O [cytosol] + MG_014_MONOMER [cytosol] -> 18 ADP [cytosol] + 18 H [cytosol] + MG_014_MONOMER [mitochondrion] + 18 PI [cytosol] | several | - | - | -
mwcb2f9e25_32cc_4c14_8e52_289861798e79: ATP__c + H2O__c + MG_192_MONOMER__c -MG_055_170_277_464_476_20MER__m, MG_072_DIMER__c-> ADP__c + H__c + MG_192_MONOMER__m + PI__c | 30 ATP [cytosol] + 30 H2O [cytosol] + MG_192_MONOMER [cytosol] -> 30 ADP [cytosol] + 30 H [cytosol] + MG_192_MONOMER [mitochondrion] + 30 PI [cytosol] | several | - | - | -
mwcc3e7871_2a60_446b_9da1_9e3f88f96d1d: ATP__c + H2O__c + MG_191_MONOMER__c -MG_055_170_277_464_476_20MER__m, MG_072_DIMER__c-> ADP__c + H__c + MG_191_MONOMER__m + PI__c | 41 ATP [cytosol] + 41 H2O [cytosol] + MG_191_MONOMER [cytosol] -> 41 ADP [cytosol] + 41 H [cytosol] + MG_191_MONOMER [mitochondrion] + 41 PI [cytosol] | several | - | - | -
mwcc704ab4_307a_43f1_99a4_6e80ca66e271: ATP__c + H2O__c + MG_260_MONOMER__c -MG_055_170_277_464_476_20MER__m, MG_072_DIMER__c-> ADP__c + H__c + MG_260_MONOMER__m + PI__c | 22 ATP [cytosol] + 22 H2O [cytosol] + MG_260_MONOMER [cytosol] -> 22 ADP [cytosol] + 22 H [cytosol] + MG_260_MONOMER [mitochondrion] + 22 PI [cytosol] | several | - | - | -
mwdb0b7659_3fb3_454f_bc25_c8d3a249bd5e: ATP__c + H2O__c + MG_255_MONOMER__c -MG_055_170_277_464_476_20MER__m, MG_072_DIMER__c-> ADP__c + H__c + MG_255_MONOMER__m + PI__c | 10 ATP [cytosol] + 10 H2O [cytosol] + MG_255_MONOMER [cytosol] -> 10 ADP [cytosol] + 10 H [cytosol] + MG_255_MONOMER [mitochondrion] + 10 PI [cytosol] | several | - | - | -
mwdebe02ee_43fd_427b_8bad_ae80d86b8c9e: ATP__c + H2O__c + MG_443_MONOMER__c -MG_055_170_277_464_476_20MER__m, MG_072_DIMER__c-> ADP__c + H__c + MG_443_MONOMER__m + PI__c | 11 ATP [cytosol] + 11 H2O [cytosol] + MG_443_MONOMER [cytosol] -> 11 ADP [cytosol] + 11 H [cytosol] + MG_443_MONOMER [mitochondrion] + 11 PI [cytosol] | several | - | - | -
mwe313ead8_dd4a_44fb_bd91_836297162968: ATP__c + H2O__c + MG_149_MONOMER__c -MG_055_170_277_464_476_20MER__m, MG_072_DIMER__c-> ADP__c + H__c + MG_149_MONOMER__m + PI__c | 8 ATP [cytosol] + 8 H2O [cytosol] + MG_149_MONOMER [cytosol] -> 8 ADP [cytosol] + 8 H [cytosol] + MG_149_MONOMER [mitochondrion] + 8 PI [cytosol] | several | - | - | -
mwe6b7a06c_c003_4e40_b66a_83edf102c05a: ATP__c + H2O__c + MG_044_MONOMER__c -MG_055_170_277_464_476_20MER__m, MG_072_DIMER__c-> ADP__c + H__c + MG_044_MONOMER__m + PI__c | 8 ATP [cytosol] + 8 H2O [cytosol] + MG_044_MONOMER [cytosol] -> 8 ADP [cytosol] + 8 H [cytosol] + MG_044_MONOMER [mitochondrion] + 8 PI [cytosol] | several | - | - | -
mwe7aee207_1704_4e58_9a85_aef0776ce60d: ATP__c + H2O__c + MG_120_MONOMER__c -MG_055_170_277_464_476_20MER__m, MG_072_DIMER__c-> ADP__c + H__c + MG_120_MONOMER__m + PI__c | 15 ATP [cytosol] + 15 H2O [cytosol] + MG_120_MONOMER [cytosol] -> 15 ADP [cytosol] + 15 H [cytosol] + MG_120_MONOMER [mitochondrion] + 15 PI [cytosol] | several | - | - | -
mwe95617b3_564c_4c7f_a96a_636a4fb74d54: ATP__c + H2O__c + MG_289_MONOMER__c -MG_055_170_277_464_476_20MER__m, MG_072_DIMER__c-> ADP__c + H__c + MG_289_MONOMER__e + PI__c | 11 ATP [cytosol] + 11 H2O [cytosol] + MG_289_MONOMER [cytosol] -> 11 ADP [cytosol] + 11 H [cytosol] + MG_289_MONOMER [extracellular space] + 11 PI [cytosol] | several | - | - | -
mwf0062c5f_03f3_4812_9cbb_b3ecb3061e20: ATP__c + H2O__c + MG_074_MONOMER__c -MG_055_170_277_464_476_20MER__m, MG_072_DIMER__c-> ADP__c + H__c + MG_074_MONOMER__e + PI__c | 4 ATP [cytosol] + 4 H2O [cytosol] + MG_074_MONOMER [cytosol] -> 4 ADP [cytosol] + 4 H [cytosol] + MG_074_MONOMER [extracellular space] + 4 PI [cytosol] | several | - | - | -
mwf7de5321_f42e_44e0_8c4f_b52cbfff7b94: ATP__c + H2O__c + MG_114_MONOMER__c -MG_055_170_277_464_476_20MER__m, MG_072_DIMER__c-> ADP__c + H__c + MG_114_MONOMER__m + PI__c | 7 ATP [cytosol] + 7 H2O [cytosol] + MG_114_MONOMER [cytosol] -> 7 ADP [cytosol] + 7 H [cytosol] + MG_114_MONOMER [mitochondrion] + 7 PI [cytosol] | several | - | - | -
mwfd8a9675_dd2d_4d4c_b754_430c14e3af37: ATP__c + H2O__c + MG_389_MONOMER__c -MG_055_170_277_464_476_20MER__m, MG_072_DIMER__c-> ADP__c + H__c + MG_389_MONOMER__e + PI__c | 4 ATP [cytosol] + 4 H2O [cytosol] + MG_389_MONOMER [cytosol] -> 4 ADP [cytosol] + 4 H [cytosol] + MG_389_MONOMER [extracellular space] + 4 PI [cytosol] | several | - | - | -